Other Amino Acid Metabolism in Saccharomyces cerevisiae S288C
Subsystem of iMM904 (cselig/COBRApy_tools), a genome-scale metabolic model of Saccharomyces cerevisiae S288C. It holds 13 reactions and 19 genes.

1. Aminobutyraldehyde dehydrogenase mitochondrial (ABUTDm), EC 1.2.1.19
   4 Aminobutanal + H2O + Nicotinamide adenine dinucleotide -> 4 Aminobutanoate + 2 H + Nicotinamide adenine dinucleotide reduced  (mitochondria)
   Genes: ALD4 [YOR374W] or ALD5 [YER073W]

2. N acetylputrescine oxygen oxireductase deaminating (APRTO2), EC 1.4.3.4
   N Acetylputrescine + H2O + O2 -> Hydrogen peroxide + N4 Acetylaminobutanal + Ammonium  (cytosol)

3. N4 AcetylaminobutanalNAD oxidoreductase (NABTNO), EC 1.2.1.3
   H2O + N4 Acetylaminobutanal + Nicotinamide adenine dinucleotide -> 4 Acetamidobutanoate + 2 H + Nicotinamide adenine dinucleotide reduced  (cytosol)

4. 4 acetamidobutyrate deacetylase (AABTN), EC 3.5.1.63
   4 Acetamidobutanoate + H2O -> 4 Aminobutanoate + Acetate  (cytosol)

5. glycylpeptide N tetradecanoyltransferase (GLPT), EC 2.3.1.97
   Glycylpeptide + Tetradecanoyl CoA n C140CoA -> Coenzyme A + N Tetradecanoylglycylpeptide  (cytosol)
   Genes: NMT1 [YLR195C]

6. nitrilase (NTRLASE2), EC 3.5.5.1
   alpha Aminopropiononitrile + 2 H2O -> L Alanine + Ammonium  (cytosol)
   Genes: NIT1 [YIL164C] or NIT2 [YJL126W] or NIT3 [YLR351C]

7. g glutamyltransferase (GTMLT), EC 2.3.2.2
   L Alanine + Reduced glutathione -> Cys Gly + 5 L Glutamyl L alanine  (cytosol)
   Genes: ECM38 [YLR299W]

8. nitrilase (NTRLASE3), EC 3.5.5.1
   gamma Amino gamma cyanobutanoate + 2 H2O -> L Glutamate + Ammonium  (cytosol)
   Genes: NIT1 [YIL164C] or NIT3 [YLR351C] or NIT2 [YJL126W]

9. gamma glutamylcysteine synthetase (GLUCYS), EC 6.3.2.2
   ATP + L Cysteine + L Glutamate -> ADP + gamma L Glutamyl L cysteine + H + Phosphate  (cytosol)
   Genes: GSH1 [YJL101C]

10. glutathione synthetase (GTHS), EC 6.3.2.3
   ATP + gamma L Glutamyl L cysteine + Glycine -> ADP + Reduced glutathione + H + Phosphate  (cytosol)
   Genes: GSH2 [YOL049W]

11. glutathione peridoxase (GTHP), EC 1.11.1.9
   2 Reduced glutathione + Hydrogen peroxide <-> Oxidized glutathione + 2 H2O  (cytosol)
   Genes: GRX2 [YDR513W] or GRX1 [YCL035C] or GPX2 [YBR244W] or HYR1 [YIR037W] or GPX1 [YKL026C]

12. glutathione oxidoreductase (GTHO), EC 1.8.1.7
   Oxidized glutathione + H + Nicotinamide adenine dinucleotide phosphate reduced -> 2 Reduced glutathione + Nicotinamide adenine dinucleotide phosphate  (cytosol)
   Genes: (GLR1 [YPL091W] and GRX2 [YDR513W]) or (GLR1 [YPL091W] and GRX1 [YCL035C]) or (GLR1 [YPL091W] and GRX3 [YDR098C]) or (GLR1 [YPL091W] and GRX4 [YER174C])

13. Peptide alpha N acetyltransferase (PEPAT), EC 2.3.1.88
   Acetyl CoA + peptide -> Nalpha Acetylpeptide + Coenzyme A + H  (cytosol)
   Genes: NAT1 [YDL040C] or NAT2 [YGR147C]